Pathway: Microbial metabolism in diverse environments - Crystallibacter crystallopoietes (part 2 of 3)
KEGG pathway acry01120
Organism: Crystallibacter crystallopoietes (Prokaryotes > Bacteria > Actinomycetota > Crystallibacter)
Genes are placed on KEGG's reference pathway by orthology. The organism may not use every step.

Further reactions:
  D-Glycerate <=> 2-Phospho-D-glycerate. D-Glycerate + ATP <=> 2-Phospho-D-glycerate + ADP (R08572, EC 2.7.1.165). Catalysed by glycerate 2-kinase: AC20117_05770, AC20117_07595, AC20117_09465.
  2-Phospho-D-glycerate <=> Phosphoenolpyruvate. 2-Phospho-D-glycerate <=> Phosphoenolpyruvate + H2O (R00658, EC 4.2.1.11). Catalysed by enolase 1/2/3: AC20117_13765.
  trans-Cinnamate <=> cis-3-(3-Carboxyethenyl)-3,5-cyclohexadiene-1,2-diol. trans-Cinnamate + Oxygen + NADH + H+ <=> cis-3-(3-Carboxyethenyl)-3,5-cyclohexadiene-1,2-diol + NAD+ (R06783, EC 1.14.12.19). Catalysed by 3-phenylpropionate/trans-cinnamate dioxygenase ferredoxin reductase component: AC20117_00355, AC20117_06130, AC20117_09975, AC20117_13620; 3-phenylpropionate/trans-cinnamate dioxygenase ferredoxin component: AC20117_10920, AC20117_18295.
  Acetate <=> Acetyl phosphate. ATP + Acetate <=> ADP + Acetyl phosphate (R00315, EC 2.7.2.1). Catalysed by acetate kinase: AC20117_08085.
  Acetate <=> Acetyl-CoA. ATP + Acetate + CoA <=> AMP + Diphosphate + Acetyl-CoA (R00235, EC 6.2.1.1). Catalysed by acetyl-CoA synthetase: AC20117_02680, AC20117_04875, AC20117_08375.
  Formate + Tetrahydrofolate <=> 10-Formyltetrahydrofolate. Tetrahydrofolate + Formate + ATP <=> ADP + Orthophosphate + 10-Formyltetrahydrofolate (R00943, EC 6.3.4.3). Catalysed by formate--tetrahydrofolate ligase: AC20117_06625.
  10-Formyltetrahydrofolate <=> 5,10-Methenyltetrahydrofolate. 5,10-Methenyltetrahydrofolate + H2O <=> 10-Formyltetrahydrofolate + H+ (R01655, EC 3.5.4.9). Catalysed by methylenetetrahydrofolate dehydrogenase (NADP+) / methenyltetrahydrofolate cyclohydrolase: AC20117_06455, AC20117_13590.
  5,10-Methenyltetrahydrofolate <=> 5,10-Methylenetetrahydrofolate. 5,10-Methylenetetrahydrofolate + NADP+ <=> 5,10-Methenyltetrahydrofolate + NADPH (R01220, EC 1.5.1.5). Catalysed by methylenetetrahydrofolate dehydrogenase (NADP+) / methenyltetrahydrofolate cyclohydrolase: AC20117_06455, AC20117_13590.
  5,10-Methylenetetrahydrofolate <=> 5-Methyltetrahydrofolate. 5-Methyltetrahydrofolate + NAD+ <=> 5,10-Methylenetetrahydrofolate + NADH + H+ (R07168, EC 1.5.1.54). Catalysed by methylenetetrahydrofolate reductase (NADH): AC20117_11105, AC20117_19505.
  Maleamate <=> Maleic acid. Maleic acid + Ammonia <=> Maleamate + H2O (R03540, EC 3.5.1.107). Catalysed by maleamate amidohydrolase: AC20117_22745.
  Maleic acid <=> Fumarate (R01087, EC 5.2.1.1). Catalysed by maleate isomerase: AC20117_05085, AC20117_06730, AC20117_12015, AC20117_22260.
  D-Galactonate <=> 2-Dehydro-3-deoxy-D-galactonate. D-Galactonate <=> 2-Dehydro-3-deoxy-D-galactonate + H2O (R03033, EC 4.2.1.6). Catalysed by galactonate dehydratase: AC20117_11085.
  2-Hydroxy-5-carboxymethylmuconate semialdehyde <=> 5-Carboxymethyl-2-hydroxymuconate. 2-Hydroxy-5-carboxymethylmuconate semialdehyde + NAD+ + H2O <=> 5-Carboxymethyl-2-hydroxymuconate + NADH + H+ (R04418, EC 1.2.1.60). Catalysed by 5-carboxymethyl-2-hydroxymuconic-semialdehyde dehydrogenase: AC20117_04820, AC20117_21430.
  Cyclohexane-1-carboxylate <=> Cyclohexane-1-carbonyl-CoA. Cyclohexane-1-carboxylate + CoA + ATP <=> Cyclohexane-1-carbonyl-CoA + AMP + Diphosphate (R05620, EC 6.2.1.-). Catalysed by cyclohexanecarboxylate-CoA ligase: AC20117_23000.
  D-Galacturonate <=> D-Tagaturonate (R01983, EC 5.3.1.12). Catalysed by glucuronate isomerase: AC20117_19720.
  3-Oxopropanoate <=> Acetyl-CoA. 3-Oxopropanoate + CoA + NAD+ <=> Acetyl-CoA + CO2 + NADH + H+ (R00705, EC 1.2.1.18, 1.2.1.27). Catalysed by malonate-semialdehyde dehydrogenase (acetylating) / methylmalonate-semialdehyde dehydrogenase: AC20117_06555, AC20117_15495.
  3-Oxopropanoate <=> Acetyl-CoA. 3-Oxopropanoate + CoA + NADP+ <=> Acetyl-CoA + CO2 + NADPH + H+ (R00706, EC 1.2.1.18). Catalysed by malonate-semialdehyde dehydrogenase (acetylating) / methylmalonate-semialdehyde dehydrogenase: AC20117_06555, AC20117_15495.
  D-Fructose 6-phosphate <=> D-Fructose 1,6-bisphosphate. ATP + D-Fructose 6-phosphate <=> ADP + D-Fructose 1,6-bisphosphate (R00756, EC 2.7.1.11). Catalysed by ATP-dependent phosphofructokinase / diphosphate-dependent phosphofructokinase: AC20117_01760.
  Ectoine <=> N(alpha)-Acetyl-L-2,4-diaminobutyrate. Ectoine + H2O <=> N(alpha)-Acetyl-L-2,4-diaminobutyrate (R09800, EC 3.5.4.44). Catalysed by ectoine hydrolase: AC20117_04245.
  Phthalate <=> cis-4,5-Dihydroxycyclohexa-1(6),2-diene-1,2-dicarboxylate. Phthalate + Oxygen + NADH + H+ <=> cis-4,5-Dihydroxycyclohexa-1(6),2-diene-1,2-dicarboxylate + NAD+ (R03630, EC 1.14.12.7). Catalysed by phthalate 4,5-dioxygenase: AC20117_22710.
  3,4-Dihydroxyphthalate <=> 3,4-Dihydroxybenzoate. 3,4-Dihydroxyphthalate <=> 3,4-Dihydroxybenzoate + CO2 (R01634, EC 4.1.1.69). Catalysed by 3,4-dihydroxyphthalate decarboxylase: AC20117_22785.
  Nitrite <=> Nitric oxide. Nitric oxide + H2O + Ferricytochrome c <=> Nitrite + Ferrocytochrome c + H+ (R00783, EC 1.7.2.1). Catalysed by nitrite reductase (NO-forming): AC20117_07105.
  Nitrite <=> Nitric oxide. Nitric oxide + H2O + Oxidized azurin <=> Nitrite + Reduced azurin + H+ (R00785, EC 1.7.2.1). Catalysed by nitrite reductase (NO-forming): AC20117_07105.
  Anthranilate <=> Catechol. Anthranilate + Oxygen + NADH + H+ <=> Catechol + Ammonia + CO2 + NAD+ (R00823, EC 1.14.12.1). Catalysed by anthranilate 1,2-dioxygenase large subunit: AC20117_22180; anthranilate 1,2-dioxygenase small subunit: AC20117_22185.
  Anthranilate <=> Catechol. Anthranilate + Oxygen + NADPH + H+ <=> Catechol + Ammonia + CO2 + NADP+ (R00825, EC 1.14.12.1). Catalysed by anthranilate 1,2-dioxygenase large subunit: AC20117_22180; anthranilate 1,2-dioxygenase small subunit: AC20117_22185.
  Acetaldehyde <=> Acetate. Acetaldehyde + NAD+ + H2O <=> Acetate + NADH + H+ (R00710, EC 1.2.1.3). Catalysed by aldehyde dehydrogenase (NAD+): AC20117_09985.
  Acetaldehyde <=> Acetate. Acetaldehyde + NADP+ + H2O <=> Acetate + NADPH + H+ (R00711, EC 1.2.1.-). Catalysed by aldehyde dehydrogenase: AC20117_16195.
  Glycolate <=> Glyoxylate. Glycolate + NADP+ <=> Glyoxylate + NADPH + H+ (R00465, EC 1.1.1.79). Catalysed by glyoxylate/hydroxypyruvate/2-ketogluconate reductase: AC20117_04830.
  Glycolate <=> Glyoxylate. Glycolate + Oxygen <=> Glyoxylate + Hydrogen peroxide (R00475, EC 1.1.3.15). Catalysed by glycolate dehydrogenase FAD-linked subunit: AC20117_09595, AC20117_10490.
  Glycolate <=> Glyoxylate. Glycolate + Acceptor <=> Glyoxylate + Reduced acceptor (R00476, EC 1.1.99.14). Catalysed by glycolate dehydrogenase FAD-linked subunit: AC20117_09595, AC20117_10490.
  Glycolate <=> Glyoxylate. Glycolate + NAD+ <=> Glyoxylate + NADH + H+ (R00717, EC 1.1.1.26). Catalysed by glyoxylate reductase: AC20117_04085.
  Pyruvate <=> Phosphoenolpyruvate. ATP + Pyruvate <=> ADP + Phosphoenolpyruvate (R00200, EC 2.7.1.40). Catalysed by pyruvate kinase: AC20117_05970, AC20117_17935.
  Pyruvate <=> Acetyl-CoA. Pyruvate + CoA + NAD+ <=> Acetyl-CoA + CO2 + NADH + H+ (R00209, EC 1.2.1.104). Catalysed by pyruvate dehydrogenase E1 component subunit alpha: AC20117_04675; pyruvate dehydrogenase E1 component subunit beta: AC20117_04680; pyruvate dehydrogenase E1 component: AC20117_05960, AC20117_19975; dihydrolipoyl dehydrogenase: AC20117_17485; pyruvate dehydrogenase E2 component (dihydrolipoyllysine-residue acetyltransferase): AC20117_04685, AC20117_17480.
  Pyruvate + Succinate semialdehyde <=> 2,4-Dihydroxyhept-2-enedioate. Succinate semialdehyde + Pyruvate <=> 2,4-Dihydroxyhept-2-enedioate (R01647, EC 4.1.2.52). Catalysed by 4-hydroxy-2-oxoheptanedioate aldolase: AC20117_13405.
  Succinate semialdehyde <=> Succinate. Succinate semialdehyde + NAD+ + H2O <=> Succinate + NADH + H+ (R00713, EC 1.2.1.16). Catalysed by succinate-semialdehyde dehydrogenase / glutarate-semialdehyde dehydrogenase: AC20117_03800, AC20117_04240, AC20117_04420, AC20117_06695, AC20117_12390, AC20117_14090.
  Succinate semialdehyde <=> Succinate. Succinate semialdehyde + NADP+ + H2O <=> Succinate + NADPH + H+ (R00714, EC 1.2.1.16, 1.2.1.79). Catalysed by succinate-semialdehyde dehydrogenase / glutarate-semialdehyde dehydrogenase: AC20117_03800, AC20117_04240, AC20117_04420, AC20117_06695, AC20117_12390, AC20117_14090.
  (S)-3-Hydroxybutanoyl-CoA <=> Acetoacetyl-CoA. (S)-3-Hydroxybutanoyl-CoA + NADP+ <=> Acetoacetyl-CoA + NADPH + H+ (R01976, EC 1.1.1.157). Catalysed by 3-hydroxybutyryl-CoA dehydrogenase: AC20117_02415, AC20117_06910, AC20117_12300.
  4-Methylcatechol <=> 3-Methyl-cis,cis-hexadienedioate. 4-Methylcatechol + Oxygen <=> 3-Methyl-cis,cis-hexadienedioate (R05299, EC 1.13.11.1). Catalysed by catechol 1,2-dioxygenase: AC20117_04965, AC20117_12965.
  Oxaloacetate <=> Phosphoenolpyruvate. GTP + Oxaloacetate <=> GDP + Phosphoenolpyruvate + CO2 (R00431, EC 4.1.1.32). Catalysed by phosphoenolpyruvate carboxykinase (GTP): AC20117_10175.
  Oxaloacetate <=> Phosphoenolpyruvate. ITP + Oxaloacetate <=> IDP + Phosphoenolpyruvate + CO2 (R00726, EC 4.1.1.32). Catalysed by phosphoenolpyruvate carboxykinase (GTP): AC20117_10175.
  L-Glutamate <=> L-Glutamine. 2 L-Glutamate + NADP+ <=> L-Glutamine + 2-Oxoglutarate + NADPH + H+ (R00114, EC 1.4.1.13). Catalysed by glutamate synthase (NADPH) large chain: AC20117_17925; glutamate synthase (NADPH) small chain: gltD.
  L-Glutamate <=> 2-Oxoglutarate. L-Glutamate + NAD+ + H2O <=> 2-Oxoglutarate + Ammonia + NADH + H+ (R00243, EC 1.4.1.2, 1.4.1.3). Catalysed by glutamate dehydrogenase (NAD(P)+): AC20117_13150; glutamate dehydrogenase: AC20117_00230.
  2-Oxoglutarate <=> Succinyl-CoA. 2-Oxoglutarate + CoA + NAD+ <=> Succinyl-CoA + CO2 + NADH + H+ (R08549, EC 1.2.1.105). Catalysed by dihydrolipoyl dehydrogenase: AC20117_17485; multifunctional 2-oxoglutarate metabolism enzyme: kgd (AC20117_21855).
  4-Aminobutanoate <=> Succinate semialdehyde. 4-Aminobutanoate + 2-Oxoglutarate <=> Succinate semialdehyde + L-Glutamate (R01648, EC 2.6.1.19). Catalysed by 4-aminobutyrate aminotransferase: AC20117_04230, AC20117_06685; 4-aminobutyrate aminotransferase / (S)-3-amino-2-methylpropionate transaminase / 5-aminovalerate transaminase: AC20117_02145, AC20117_12315.
  L-Glutamate <=> L-Glutamyl-tRNA(Glu). tRNA(Glu) + L-Glutamate + ATP <=> L-Glutamyl-tRNA(Glu) + Diphosphate + AMP (R05578, EC 6.1.1.17). Catalysed by glutamyl-tRNA synthetase: AC20117_12925, AC20117_20315.
  L-Glutamyl-tRNA(Glu) <=> (S)-4-Amino-5-oxopentanoate. L-Glutamyl-tRNA(Glu) + NADPH + H+ <=> (S)-4-Amino-5-oxopentanoate + tRNA(Glu) + NADP+ (R04109, EC 1.2.1.70). Catalysed by glutamyl-tRNA reductase: AC20117_00530.
  (S)-4-Amino-5-oxopentanoate <=> 5-Aminolevulinate. 5-Aminolevulinate <=> (S)-4-Amino-5-oxopentanoate (R02272, EC 5.4.3.8). Catalysed by glutamate-1-semialdehyde 2,1-aminomutase: AC20117_00490.
  5-Aminolevulinate <=> Porphobilinogen. 2 5-Aminolevulinate <=> Porphobilinogen + 2 H2O (R00036, EC 4.2.1.24). Catalysed by porphobilinogen synthase: AC20117_00495.
  Porphobilinogen <=> Hydroxymethylbilane. 4 Porphobilinogen + H2O <=> Hydroxymethylbilane + 4 Ammonia (R00084, EC 2.5.1.61). Catalysed by hydroxymethylbilane synthase: AC20117_00505.
  Hydroxymethylbilane <=> Uroporphyrinogen III. Hydroxymethylbilane <=> Uroporphyrinogen III + H2O (R03165, EC 4.2.1.75). Catalysed by uroporphyrinogen-III synthase: AC20117_00500, AC20117_15915.
  Uroporphyrinogen III <=> Precorrin 2. 2 S-Adenosyl-L-methionine + Uroporphyrinogen III <=> 2 S-Adenosyl-L-homocysteine + Precorrin 2 (R03194, EC 2.1.1.107). Catalysed by uroporphyrin-III C-methyltransferase: AC20117_15920.
  Isocitrate <=> Glyoxylate. Isocitrate <=> Succinate + Glyoxylate (R00479, EC 4.1.3.1). Catalysed by isocitrate/methylisocitrate lyase: AC20117_08645.
  3-Phospho-D-glycerate <=> 3-Phosphonooxypyruvate. 3-Phospho-D-glycerate + NAD+ <=> 3-Phosphonooxypyruvate + NADH + H+ (R01513, EC 1.1.1.95). Catalysed by D-3-phosphoglycerate dehydrogenase / 2-oxoglutarate reductase: AC20117_20400.
  D-Fructose 6-phosphate <=> D-Erythrose 4-phosphate. D-Fructose 6-phosphate + Orthophosphate <=> Acetyl phosphate + D-Erythrose 4-phosphate + H2O (R00761, EC 4.1.2.22). Catalysed by xylulose-5-phosphate/fructose-6-phosphate phosphoketolase: AC20117_07565.
  D-Fructose 6-phosphate <=> D-Fructose 1,6-bisphosphate. Diphosphate + D-Fructose 6-phosphate <=> Orthophosphate + D-Fructose 1,6-bisphosphate (R00764, EC 2.7.1.90). Catalysed by ATP-dependent phosphofructokinase / diphosphate-dependent phosphofructokinase: AC20117_01760.
  D-Ribose 5-phosphate <=> 5-Phospho-alpha-D-ribose 1-diphosphate. ATP + D-Ribose 5-phosphate <=> AMP + 5-Phospho-alpha-D-ribose 1-diphosphate (R01049, EC 2.7.6.1). Catalysed by ribose-phosphate pyrophosphokinase: AC20117_14300, AC20117_22595.
  L-Serine <=> O-Acetyl-L-serine. L-Serine + Acetyl-CoA <=> O-Acetyl-L-serine + CoA (R00586, EC 2.3.1.30). Catalysed by serine O-acetyltransferase: AC20117_06025, AC20117_19935.
  L-Serine <=> 5,10-Methylenetetrahydromethanopterin. L-Serine + 5,6,7,8-Tetrahydromethanopterin <=> 5,10-Methylenetetrahydromethanopterin + Glycine + H2O (R09099, EC 2.1.2.1). Catalysed by glycine hydroxymethyltransferase: AC20117_09560, AC20117_10975, AC20117_13585.
  2-Phospho-D-glycerate <=> 3-Phospho-D-glycerate (R01518, EC 5.4.2.11). Catalysed by 2,3-bisphosphoglycerate-dependent phosphoglycerate mutase: AC20117_10305.
  alpha-D-Glucose 6-phosphate <=> beta-D-Fructose 6-phosphate (R02740, EC 5.3.1.9). Catalysed by glucose-6-phosphate isomerase: AC20117_18240.
  Toluate <=> cis-1,2-Dihydroxy-4-methylcyclohexa-3,5-diene-1-carboxylate. Toluate + Oxygen + NADPH + H+ <=> cis-1,2-Dihydroxy-4-methylcyclohexa-3,5-diene-1-carboxylate + NADP+ (R05291, EC 1.14.12.-). Catalysed by benzoate/toluate 1,2-dioxygenase subunit alpha: AC20117_04375, AC20117_04970; benzoate/toluate 1,2-dioxygenase subunit beta: AC20117_04370, AC20117_04975; benzoate/toluate 1,2-dioxygenase reductase component: AC20117_04365, AC20117_04980.
  cis-1,2-Dihydroxy-4-methylcyclohexa-3,5-diene-1-carboxylate <=> 4-Methylcatechol. cis-1,2-Dihydroxy-4-methylcyclohexa-3,5-diene-1-carboxylate + NADP+ <=> 4-Methylcatechol + CO2 + NADPH + H+ (R05293, EC 1.3.1.67). Catalysed by dihydroxycyclohexadiene carboxylate dehydrogenase: benD.
  Benzene-1,2,4-triol <=> 2-Maleylacetate. Benzene-1,2,4-triol + Oxygen <=> 2-Maleylacetate (R03891, EC 1.13.11.37). Catalysed by hydroxyquinol 1,2-dioxygenase: AC20117_12510, AC20117_15390.
  Benzene-1,2,4-triol <=> 3-Hydroxy-cis,cis-muconate. Benzene-1,2,4-triol + Oxygen <=> 3-Hydroxy-cis,cis-muconate (R04061, EC 1.13.11.37). Catalysed by hydroxyquinol 1,2-dioxygenase: AC20117_12510, AC20117_15390.
  Maleylpyruvate <=> 3-Fumarylpyruvate (R03868, EC 5.2.1.4). Catalysed by maleylpyruvate isomerase: AC20117_06000.
  3-Fumarylpyruvate <=> Fumarate + Pyruvate. 3-Fumarylpyruvate + H2O <=> Fumarate + Pyruvate (R01085, EC 3.7.1.5). Catalysed by acylpyruvate hydrolase: AC20117_06295.
  Phenol <=> Catechol. Phenol + Oxygen + NADPH + H+ <=> Catechol + NADP+ + H2O (R00815, EC 1.14.13.7). Catalysed by phenol 2-monooxygenase (NADPH): AC20117_09310.
  3,4-Dihydroxybenzoate <=> 3-Carboxy-cis,cis-muconate. 3,4-Dihydroxybenzoate + Oxygen <=> 3-Carboxy-cis,cis-muconate (R01631, EC 1.13.11.3). Catalysed by protocatechuate 3,4-dioxygenase, alpha subunit: AC20117_01645; protocatechuate 3,4-dioxygenase, beta subunit: AC20117_01650.
  4-Hydroxybenzoate <=> 3,4-Dihydroxybenzoate. 4-Hydroxybenzoate + Oxygen + NADPH + H+ <=> 3,4-Dihydroxybenzoate + NADP+ + H2O (R01298, EC 1.14.13.2). Catalysed by p-hydroxybenzoate 3-monooxygenase: AC20117_01655.
  Benzoate <=> (1R,6S)-1,6-Dihydroxycyclohexa-2,4-diene-1-carboxylate. Benzoate + NADPH + H+ + Oxygen <=> (1R,6S)-1,6-Dihydroxycyclohexa-2,4-diene-1-carboxylate + NADP+ (R05622, EC 1.14.12.10). Catalysed by benzoate/toluate 1,2-dioxygenase subunit alpha: AC20117_04375, AC20117_04970; benzoate/toluate 1,2-dioxygenase subunit beta: AC20117_04370, AC20117_04975; benzoate/toluate 1,2-dioxygenase reductase component: AC20117_04365, AC20117_04980.
  2,3-Dihydroxytoluene <=> 2-Hydroxy-6-keto-2,4-heptadienoate. 2,3-Dihydroxytoluene + Oxygen <=> 2-Hydroxy-6-keto-2,4-heptadienoate (R04089, EC 1.13.11.2). Catalysed by catechol 2,3-dioxygenase: AC20117_20080.
  Formaldehyde <=> Formate. Formaldehyde + NAD+ + H2O <=> Formate + NADH + H+ (R00604, EC 1.2.1.46). Catalysed by glutathione-independent formaldehyde dehydrogenase: AC20117_06425, AC20117_11115.
  S-(Hydroxymethyl)glutathione <=> S-Formylglutathione. S-(Hydroxymethyl)glutathione + NAD+ <=> S-Formylglutathione + NADH + H+ (R06983, EC 1.1.1.284). Catalysed by S-(hydroxymethyl)glutathione dehydrogenase / alcohol dehydrogenase: AC20117_09220, AC20117_09225.
  3-Cresol <=> 2,3-Dihydroxytoluene. 3-Cresol + Oxygen + NADPH + H+ <=> 2,3-Dihydroxytoluene + NADP+ + H2O (R03566, EC 1.14.13.7). Catalysed by phenol 2-monooxygenase (NADPH): AC20117_09310.
  3-Hydroxybenzaldehyde <=> 3-Hydroxybenzoate. 3-Hydroxybenzaldehyde + NAD+ + H2O <=> 3-Hydroxybenzoate + NADH + H+ (R07667, EC 1.2.1.28). Catalysed by benzaldehyde dehydrogenase (NAD): AC20117_09240.
  4-Hydroxybenzaldehyde <=> 4-Hydroxybenzoate. 4-Hydroxybenzaldehyde + NAD+ + H2O <=> 4-Hydroxybenzoate + NADH + H+ (R01293, EC 1.2.1.28). Catalysed by benzaldehyde dehydrogenase (NAD): AC20117_09240.
  D-Gluconic acid <=> 6-Phospho-D-gluconate. ATP + D-Gluconic acid <=> ADP + 6-Phospho-D-gluconate (R01737, EC 2.7.1.12). Catalysed by gluconokinase: AC20117_19735.
  D-Gluconic acid <=> 2-Keto-D-gluconic acid. D-Gluconic acid + NADP+ <=> 2-Keto-D-gluconic acid + NADPH + H+ (R01739, EC 1.1.1.215). Catalysed by glyoxylate/hydroxypyruvate/2-ketogluconate reductase: AC20117_04830.
  2-Dehydro-3-deoxy-D-gluconate <=> (4S)-4,6-Dihydroxy-2,5-dioxohexanoate. 2-Dehydro-3-deoxy-D-gluconate + NAD+ <=> (4S)-4,6-Dihydroxy-2,5-dioxohexanoate + NADH + H+ (R01542, EC 1.1.1.127). Catalysed by 2-dehydro-3-deoxy-D-gluconate 5-dehydrogenase: AC20117_04460.
  L-Aspartate 4-semialdehyde <=> (2S,4S)-4-Hydroxy-2,3,4,5-tetrahydrodipicolinate. L-Aspartate 4-semialdehyde + Pyruvate <=> (2S,4S)-4-Hydroxy-2,3,4,5-tetrahydrodipicolinate + H2O (R10147, EC 4.3.3.7). Catalysed by 4-hydroxy-tetrahydrodipicolinate synthase: AC20117_12255, AC20117_16750, AC20117_18260.
  Ectoine <=> 5-Hydroxyectoine. Ectoine + 2-Oxoglutarate + Oxygen <=> 5-Hydroxyectoine + Succinate + CO2 (R08050, EC 1.14.11.55). Catalysed by ectoine hydroxylase: AC20117_07935.
  5-Hydroxyectoine <=> (2S,3S)-2-Acetamido-3-hydroxy-4-aminobutyrate. 5-Hydroxyectoine + H2O <=> (2S,3S)-2-Acetamido-3-hydroxy-4-aminobutyrate (R13638, EC 3.5.4.44). Catalysed by ectoine hydrolase: AC20117_04245.
  2-Oxohept-3-enedioate <=> 2,4-Dihydroxyhept-2-enedioate. 2-Oxohept-3-enedioate + H2O <=> 2,4-Dihydroxyhept-2-enedioate (R04132, EC 4.2.1.-). Catalysed by 2-oxo-hept-3-ene-1,7-dioate hydratase: AC20117_13400.
  3-Oxopimeloyl-CoA <=> Glutaryl-CoA. 3-Oxopimeloyl-CoA + CoA <=> Glutaryl-CoA + Acetyl-CoA (R05586, EC 2.3.1.16). Catalysed by acetyl-CoA acyltransferase: AC20117_17700.
  Xanthine <=> Urate. Xanthine + NAD+ + H2O <=> Urate + NADH + H+ (R02103, EC 1.17.1.4). Catalysed by xanthine dehydrogenase iron-sulfur-binding subunit: AC20117_22975; xanthine dehydrogenase small subunit: AC20117_05480; xanthine dehydrogenase large subunit: AC20117_05485.
  Urate <=> 5-Hydroxyisourate. Urate + Oxygen + H2O <=> 5-Hydroxyisourate + Hydrogen peroxide (R02106, EC 1.7.3.3). Catalysed by urate oxidase: AC20117_05940.
  5-Hydroxyisourate <=> 5-Hydroxy-2-oxo-4-ureido-2,5-dihydro-1H-imidazole-5-carboxylate. 5-Hydroxyisourate + H2O <=> 5-Hydroxy-2-oxo-4-ureido-2,5-dihydro-1H-imidazole-5-carboxylate (R06601, EC 3.5.2.17). Catalysed by 5-hydroxyisourate hydrolase: AC20117_05945.
  5-Hydroxy-2-oxo-4-ureido-2,5-dihydro-1H-imidazole-5-carboxylate <=> (S)-Allantoin. 5-Hydroxy-2-oxo-4-ureido-2,5-dihydro-1H-imidazole-5-carboxylate <=> (S)-Allantoin + CO2 (R06604, EC 4.1.1.97). Catalysed by 2-oxo-4-hydroxy-4-carboxy-5-ureidoimidazoline decarboxylase: AC20117_05950.
  (S)-Allantoin <=> Allantoate. (S)-Allantoin + H2O <=> Allantoate (R02425, EC 3.5.2.5). Catalysed by allantoinase: AC20117_05765, AC20117_11980.
  Urea <=> HCO3- + Ammonia. Urea + 2 H2O <=> HCO3- + 2 Ammonia (R13420, EC 3.5.1.5). Catalysed by urease subunit alpha: AC20117_07960, AC20117_11450; urease subunit beta: AC20117_07955, AC20117_11445; urease subunit gamma: AC20117_07950, AC20117_11440.
  Ammonia <=> L-Glutamine. ATP + L-Glutamate + Ammonia <=> ADP + Orthophosphate + L-Glutamine (R00253, EC 6.3.1.2). Catalysed by glutamine synthetase: AC20117_12360, AC20117_17405, AC20117_17430, AC20117_18040.
  (S)-Ureidoglycine <=> (S)-Ureidoglycolate. (S)-Ureidoglycine + H2O <=> (S)-Ureidoglycolate + Ammonia (R05554, EC 3.5.3.26). Catalysed by (S)-ureidoglycine aminohydrolase: AC20117_05800.
  (S)-Allantoin <=> (R)(-)-Allantoin (R03925, EC 5.1.99.3). Catalysed by allantoin racemase: AC20117_08885, AC20117_11975.
  1,3,7-Trimethyluric acid <=> 3,6,8-Trimethylallantoin. 1,3,7-Trimethyluric acid + Oxygen + 2 H2O <=> 3,6,8-Trimethylallantoin + CO2 + Hydrogen peroxide (R07981, EC 1.7.3.3). Catalysed by urate oxidase: AC20117_05940.
  Acrylic acid <=> Acrylamide. Acrylic acid + Ammonia <=> Acrylamide + H2O (R05551, EC 3.5.1.4). Catalysed by amidase: AC20117_06810, AC20117_07675, AC20117_08745, AC20117_12895.
  O-Succinyl-L-homoserine + Hydrogen sulfide <=> L-Homocysteine + Succinate (R01288, EC 2.5.1.48, 2.5.1.-). Catalysed by cystathionine gamma-synthase: AC20117_01950, AC20117_10290; O-succinylhomoserine sulfhydrylase: AC20117_02940.
  Hydrogen sulfide <=> Polysulfide. n Hydrogen sulfide + n Quinone <=> Polysulfide + n Hydroquinone (R10152, EC 1.8.5.4). Catalysed by sulfide:quinone oxidoreductase: AC20117_09580.
  3-Oxoadipate <=> 2-Maleylacetate. 3-Oxoadipate + NAD+ <=> 2-Maleylacetate + NADH + H+ (R02988, EC 1.3.1.32). Catalysed by maleylacetate reductase: AC20117_12515, AC20117_15400.
  3-Oxoadipate <=> 2-Maleylacetate. 3-Oxoadipate + NADP+ <=> 2-Maleylacetate + NADPH + H+ (R02989, EC 1.3.1.32). Catalysed by maleylacetate reductase: AC20117_12515, AC20117_15400.
  3-Oxoadipate <=> 3-Oxoadipyl-CoA. Succinyl-CoA + 3-Oxoadipate <=> Succinate + 3-Oxoadipyl-CoA (R02990, EC 2.8.3.6). Catalysed by 3-oxoadipate CoA-transferase, alpha subunit: AC20117_01620; 3-oxoadipate CoA-transferase, beta subunit: AC20117_01615.
  Thiosulfate <=> Sulfite. Thiosulfate + Cyanide ion <=> Sulfite + Thiocyanate (R01931, EC 2.8.1.1). Catalysed by thiosulfate/3-mercaptopyruvate sulfurtransferase: AC20117_17755, AC20117_21810.
  2-Dehydro-3-deoxy-L-galactonate <=> (4S)-4,6-Dihydroxy-2,5-dioxohexanoate. 2-Dehydro-3-deoxy-L-galactonate + NAD+ <=> (4S)-4,6-Dihydroxy-2,5-dioxohexanoate + NADH + H+ (R11035, EC 1.1.1.389). Catalysed by 2-dehydro-3-deoxy-L-galactonate 5-dehydrogenase: AC20117_04455.
  Parapyruvate <=> Pyruvate. Parapyruvate <=> 2 Pyruvate (R00008, EC 4.1.3.17). Catalysed by 4-hydroxy-4-methyl-2-oxoglutarate aldolase: AC20117_14340.
  D-Glucose 1-phosphate <=> UDP-glucose. UTP + D-Glucose 1-phosphate <=> Diphosphate + UDP-glucose (R00289, EC 2.7.7.9). Catalysed by UTP--glucose-1-phosphate uridylyltransferase: AC20117_00920.
  UDP-glucose <=> UDP-glucuronate. UDP-glucose + H2O + 2 NAD+ <=> UDP-glucuronate + 2 NADH + 2 H+ (R00286, EC 1.1.1.22). Catalysed by UDPglucose 6-dehydrogenase: AC20117_15815.
  4-Carboxy-4-hydroxy-2-oxoadipate <=> Pyruvate + Oxaloacetate. 4-Carboxy-4-hydroxy-2-oxoadipate <=> Oxaloacetate + Pyruvate (R00350, EC 4.1.3.17). Catalysed by 4-hydroxy-4-methyl-2-oxoglutarate aldolase: AC20117_14340.
  O-Phospho-L-serine <=> L-Serine. O-Phospho-L-serine + H2O <=> L-Serine + Orthophosphate (R00582, EC 3.1.3.3). Catalysed by phosphoserine phosphatase: AC20117_18365, AC20117_22575.
  Ethanol <=> Acetaldehyde. Ethanol + NADP+ <=> Acetaldehyde + NADPH + H+ (R00746, EC 1.1.1.2). Catalysed by alcohol dehydrogenase (NADP+): AC20117_11905, AC20117_21805.
  Ethanol <=> Acetaldehyde. Ethanol + NAD+ <=> Acetaldehyde + NADH + H+ (R00754, EC 1.1.1.1). Catalysed by S-(hydroxymethyl)glutathione dehydrogenase / alcohol dehydrogenase: AC20117_09220, AC20117_09225.
  D-Fructose 1-phosphate <=> Glycerone phosphate. D-Fructose 1-phosphate <=> Glycerone phosphate + D-Glyceraldehyde (R02568, EC 4.1.2.13). Catalysed by fructose-bisphosphate aldolase, class II: AC20117_08295.
  alpha-D-Glucose <=> beta-D-Glucose (R01602, EC 5.1.3.3). Catalysed by aldose 1-epimerase: AC20117_13855.
  beta-D-Glucose <=> beta-D-Glucose 6-phosphate. ATP + beta-D-Glucose <=> ADP + beta-D-Glucose 6-phosphate (R01600, EC 2.7.1.2). Catalysed by glucokinase: AC20117_15470.
  beta-D-Glucose <=> beta-D-Glucose 6-phosphate. Polyphosphate + beta-D-Glucose <=> Polyphosphate + beta-D-Glucose 6-phosphate (R02187, EC 2.7.1.63). Catalysed by polyphosphate glucokinase: AC20117_17390.
  alpha-D-Glucose <=> alpha-D-Glucose 6-phosphate. ATP + alpha-D-Glucose <=> ADP + alpha-D-Glucose 6-phosphate (R01786, EC 2.7.1.2). Catalysed by glucokinase: AC20117_15470.
  alpha-D-Glucose <=> alpha-D-Glucose 6-phosphate. Polyphosphate + alpha-D-Glucose <=> Polyphosphate + alpha-D-Glucose 6-phosphate (R02189, EC 2.7.1.63). Catalysed by polyphosphate glucokinase: AC20117_17390.
  D-Glucose 1-phosphate <=> alpha-D-Glucose 6-phosphate (R00959, EC 5.4.2.2). Catalysed by phosphoglucomutase: AC20117_07630.
  myo-Inositol <=> 2,4,6/3,5-Pentahydroxycyclohexanone. myo-Inositol + NAD+ <=> 2,4,6/3,5-Pentahydroxycyclohexanone + NADH + H+ (R01183, EC 1.1.1.18). Catalysed by myo-inositol 2-dehydrogenase / D-chiro-inositol 1-dehydrogenase: AC20117_15435, AC20117_15445, AC20117_15505, AC20117_15545, AC20117_15580, AC20117_15590, AC20117_15600.
